Biosynthesis of vancomycin group antibiotics in Streptococcus dysgalactiae subsp. equisimilis RE378
Subsystem of Path2Models BMID000000142368, a genome-scale metabolic model of Streptococcus dysgalactiae subsp. equisimilis RE378. It holds 1 reaction and 1 gene.
The model assigns no subsystems; reactions are grouped by the KEGG pathway of their KEGG reaction, so a group may be only a fragment of its pathway. Arrows are two-way because the pipeline did not curate directions.

- H2O + dTDP-4-dehydro-6-deoxy-alpha-D-glucose <=> dTDP-alpha-D-glucose in the intracellular. dTDPglucose 4,6-hydro-lyase (EC 4.2.1.46), encoded by GGS_1153.